MIT1002_gbf_genome_fbamodel_SEED_model (C-CoMP-STC/GEM-mit1002): Fatty Acid Degradation
Organism: Alteromonas macleodii
9 reactions and 10 genes.
The model file names no subsystems; reactions are grouped by the subsystem or pathway that their identifiers have in BiGG, VMH, KEGG or MetaCyc, so a group may be only a fragment of its pathway.

1. Acetyl-CoA:acetyl-CoA C-acetyltransferase, EC 2.3.1.9
   2 Acetyl-CoA → CoA + Acetoacetyl-CoA  (cytosol_0)
   Genes: MIT1002_01671 or (MIT1002_01286 or MIT1002_00574 or MIT1002_01751) or MIT1002_01718

2. Octanoyl-CoA:oxygen 2-oxidoreductase, EC 1.3.3.6, 1.3.99.-, 1.3.99.13
   FAD + H+ + Octanoyl-CoA ⇌ FADH2 + (2E)-Octenoyl-CoA  (cytosol_0)
   Genes: MIT1002_00722 or MIT1002_01669 or MIT1002_01752 or MIT1002_01978 or MIT1002_02276

3. Lauroyl-CoA:(acceptor) 2,3-oxidoreductase, EC 1.3.3.6, 1.3.99.-, 1.3.99.13
   FAD + H+ + Lauroyl-CoA ⇌ FADH2 + (2E)-Dodecenoyl-CoA  (cytosol_0)
   Genes: MIT1002_02276 or MIT1002_00722 or MIT1002_01978 or MIT1002_01752 or MIT1002_01669

4. Decanoyl-CoA:(acceptor) 2,3-oxidoreductase, EC 1.3.3.6, 1.3.99.-, 1.3.99.13
   FAD + H+ + Decanoyl-CoA ⇌ FADH2 + (2E)-Decenoyl-CoA  (cytosol_0)
   Genes: MIT1002_01669 or MIT1002_01978 or MIT1002_01752 or MIT1002_00722 or MIT1002_02276

5. Glutaryl-CoA:(acceptor) 2,3-oxidoreductase (decarboxylating), EC 1.3.99.7
   FAD + H+ + Glutaryl-CoA → CO2 + Crotonyl-CoA + FADH2  (cytosol_0)
   Genes: MIT1002_01978 or MIT1002_01752 or MIT1002_01669 or MIT1002_00722 or MIT1002_02276

6. Butanoyl-CoA:oxygen 2-oxidoreductase, EC 1.3.3.6, 1.3.8.1, 1.3.99.-
   Crotonyl-CoA + FADH2 → FAD + H+ + Butyryl-CoA  (cytosol_0)
   Genes: MIT1002_01669 or MIT1002_01752 or MIT1002_01978 or MIT1002_00722 or MIT1002_02276

7. Tetradecanoyl-CoA:(acceptor) 2,3-oxidoreductase, EC 1.3.3.6, 1.3.99.-, 1.3.99.13
   FAD + H+ + Myristoyl-CoA ⇌ FADH2 + (2E)-Tetradecenoyl-CoA  (cytosol_0)
   Genes: MIT1002_02276 or MIT1002_01978 or MIT1002_01752 or MIT1002_01669 or MIT1002_00722

8. Palmitoyl-CoA:oxygen 2-oxidoreductase, EC 1.3.3.6, 1.3.8.9, 1.3.99.-
   FAD + H+ + Palmitoyl-CoA ⇌ FADH2 + (2E)-Hexadecenoyl-CoA  (cytosol_0)
   Genes: MIT1002_02276 or MIT1002_01752 or MIT1002_01978 or MIT1002_01669 or MIT1002_00722

9. Hexanoyl-CoA:(acceptor) 2,3-oxidoreductase, EC 1.3.3.6, 1.3.8.1, 1.3.99.-
   FAD + H+ + Hexanoyl-CoA ⇌ FADH2 + (2E)-Hexenoyl-CoA  (cytosol_0)
   Genes: MIT1002_02276 or MIT1002_01669 or MIT1002_01978 or MIT1002_01752 or MIT1002_00722